bin17.mdl (vicru93/Community-scale-metabolic-modelling-in-AD): Terpenoid backbone biosynthesis
Organism: an organism or community that the file does not name
9 reactions and 8 genes.
The model file names no subsystems; reactions are grouped by the subsystem or pathway that their identifiers have in BiGG, VMH, KEGG or MetaCyc, so a group may be only a fragment of its pathway.

reaction | equation | compartment | EC | gene rule | PMID
1-Deoxy-D-xylulose-5-phosphate isomeroreductase | NADP + 2-C-methyl-D-erythritol4-phosphate <=> NADPH + H+ + 1-deoxy-D-xylulose5-phosphate | cytosol | 1.1.1.267 | bin17.fa_assembly.RAST.CDS.1601 and bin17.fa_assembly.RAST.CDS.1601_mRNA | -
CTP: 2-C-Methyl-D-erythritol 4-phosphate cytidylyltransferase | CTP + 2-C-methyl-D-erythritol4-phosphate => PPi + 4--cytidine5-diphospho-2-C-methyl-D-erythritol | cytosol | 2.7.7.60 | bin17.fa_assembly.RAST.CDS.1810 and bin17.fa_assembly.RAST.CDS.1810_mRNA | -
ATP:4-(Cytidine 5'-diphospho)-2-C-methyl-D-erythritol 2-phosphotransferase | ATP + 4--cytidine5-diphospho-2-C-methyl-D-erythritol => ADP + H+ + 2-phospho-4--cytidine5-diphospho-2-C-methyl-D-erythritol | cytosol | 2.7.1.148 | bin17.fa_assembly.RAST.CDS.209_mRNA and bin17.fa_assembly.RAST.CDS.209 | -
2-Phospho-4-(cytidine 5'-diphospho)-2-C-methyl-D-erythritol CMP-lyase (cyclizing) | 2-phospho-4--cytidine5-diphospho-2-C-methyl-D-erythritol => CMP + 2-C-methyl-D-erythritol2-4-cyclodiphosphate | cytosol | 4.6.1.12 | - | -
1-hydroxy-2-methyl-2-(E)-butenyl 4-diphosphate reductase (dmpp) | NADH + H+ + 1-Hydroxy-2-methyl-2-butenyl 4-diphosphate => DMAPP + H2O + NAD | cytosol | 1.17.1.2 | - | -
Dimethylallyl-diphosphate:isopentenyl-diphosphate | Isopentenyldiphosphate + DMAPP => PPi + H+ + Geranyldiphosphate | cytosol | 2.5.1.1 | - | -
Geranyl-diphosphate:isopentenyl-diphosphate geranyltrans-transferase | Isopentenyldiphosphate + Geranyldiphosphate => PPi + H+ + Farnesyldiphosphate | cytosol | 2.5.1.10 | bin17.fa_assembly.RAST.CDS.1640 and bin17.fa_assembly.RAST.CDS.1640_mRNA | -
(2E,6E)-farnesyl-diphosphate:isopentenyl-diphosphate farnesyltranstransferase (adding 3 isopentenyl units) | 3 Isopentenyldiphosphate + Farnesyldiphosphate => 3 PPi + 3 H+ + all-trans-Hexaprenyl diphosphate | cytosol | 2.5.1.83 | - | -
isopentenyl-diphosphate:NAD(P)+ oxidoreductase | NADPH + H+ + 1-Hydroxy-2-methyl-2-butenyl 4-diphosphate => H2O + NADP + Isopentenyldiphosphate | cytosol | 1.17.1.2 | - | -

Genes: bin17.fa_assembly.RAST.CDS.1601, bin17.fa_assembly.RAST.CDS.1601_mRNA, bin17.fa_assembly.RAST.CDS.209_mRNA, bin17.fa_assembly.RAST.CDS.209, bin17.fa_assembly.RAST.CDS.1810, bin17.fa_assembly.RAST.CDS.1810_mRNA, bin17.fa_assembly.RAST.CDS.1640, bin17.fa_assembly.RAST.CDS.1640_mRNA